243273.25 (emmamglass/PATHGENN): Pentose and glucuronate interconversions
Organism: Mycoplasmoides genitalium G37
3 reactions and 1 gene.
The model file names no subsystems; reactions are grouped by the subsystem or pathway that their identifiers have in BiGG, VMH, KEGG or MetaCyc, so a group may be only a fragment of its pathway.
The model names genes by KEGG entries, such as mge:MG_453. These are probably homologs, not this organism's own genes.

reaction | equation | compartment | EC | gene rule | PMID
rxn38117_c: GALU | UTP + Glucose-1-phosphate <=> PPi + UDP-glucose | cytosol | 2.7.7.9 | mge:MG_453 | -
rxn01383_c: Ribitol:NAD+ 2-oxidoreductase | NAD + Ribitol => D-Ribulose + NADH + H+ | cytosol | 1.1.1.56 | - | -
rxn01114_c: ATP:D-ribulose 5-phosphotransferase | ATP + D-Ribulose => ADP + H+ + D-Ribulose5-phosphate | cytosol | 2.7.1.16, 2.7.1.47 | - | -